Heme synthesis in Staphylococcus aureus M0676
Subsystem of AGORA2 Staphylococcus aureus M0676, a genome-scale metabolic model of Staphylococcus aureus M0676, version 2.01. It holds 10 reactions and 10 genes.

1. glutamate-1-semialdehyde aminotransferase (G1SAT), EC 5.4.3.8
   L-Glutamate 1-semialdehyde ⇌ 5-Amino-4-oxopentanoate  (cytosol)
   Genes: U35_RS11850 or U35_RS06185

2. Porphobilinogen Synthase (PPBNGS), EC 4.2.1.24
   2 5-Amino-4-oxopentanoate → 2 H2O + H+ + Porphobilinogen  (cytosol)
   Genes: U35_RS11855

3. Hydroxymethylbilane Synthase (HMBS), EC 2.5.1.61, 4.3.1.8
   H2O + 4 Porphobilinogen → Hydroxymethylbilane + 4 Ammonium  (cytosol)
   Genes: U35_RS11865

4. Uroporphyrinogen-Iii Synthase (UPP3S), EC 4.2.1.75
   Hydroxymethylbilane → H2O + Uroporphyrinogen III  (cytosol)
   Genes: U35_RS11860

5. Uroporphyrinogen Decarboxylase (Uroporphyrinogen Iii) (UPPDC1), EC 4.1.1.37
   4 H+ + Uroporphyrinogen III → 4 CO2 + Coproporphyrinogen III  (cytosol)
   Genes: U35_RS12690

6. Coproporphyrinogen Oxidase (O2 Required) (CPPPGO), EC 1.3.3.3
   Coproporphyrinogen III + 2 H+ + O2 → 2 CO2 + 2 H2O + Protoporphyrinogen IX  (cytosol)
   Genes: U35_RS11445

7. protoporphyrin hydrolase (PPPH), EC 1.3.3.4
   3 O2 + 2 Protoporphyrinogen IX → 6 H2O + 2 Protoporphyrin  (cytosol)
   Genes: U35_RS12680

8. Ferrochelatase, Cytosol (FCLTc)
   Fe2+ + Protoporphyrin → 2 H+ + Protoheme  (cytosol)
   Genes: U35_RS12685

9. Heme O synthase (HEMEOS), EC 2.5.1.-
   Farnesyl diphosphate + H2O + Protoheme → Heme O + Diphosphate  (cytosol)
   Genes: U35_RS08955

10. uroporphyrinogen decarboxylase (uroporphyrinogen I) (UPPDC2b), EC 4.1.1.37
   UroporphyrinogenI + 4 H+ → 4 CO2 + Coproporphyrinogen I  (cytosol)
   Genes: U35_RS12690

Genes: U35_RS11445, U35_RS12685, U35_RS11850, U35_RS06185, U35_RS08955, U35_RS11865, U35_RS11855, U35_RS12680, U35_RS11860, U35_RS12690